D-Alanine metabolism in Escherichia coli O7:K1 (strain IAI39 / ExPEC)
Subsystem of Path2Models BMID000000140412, a genome-scale metabolic model of Escherichia coli O7:K1 (strain IAI39 / ExPEC). It holds 2 reactions and 9 genes.
The model assigns no subsystems; reactions are grouped by the KEGG pathway of their KEGG reaction, so a group may be only a fragment of its pathway. Arrows are two-way because the pipeline did not curate directions.

- H(+) + D-alanyl-D-alanine + ADP + phosphate <-> 2 D-alanine zwitterion + ATP in the intracellular. D-alanine:D-alanine ligase (ADP-forming) (EC 6.3.2.4), encoded by ECIAI39_0095 or ECIAI39_0301 or MetaCyc_GJ8I_102_MONOMER or MetaCyc_GJ8I_311_MONOMER.
- D-alanine zwitterion <-> L-alanine zwitterion in the intracellular. alanine racemase (EC 5.1.1.1), encoded by ECIAI39_1880 or ECIAI39_4473 or MetaCyc_GJ8I_1950_MONOMER or MetaCyc_GJ8I_3068_MONOMER or MetaCyc_GJ8I_4636_MONOMER.